Polaromonas_sp._JS666_SEED_model (yw595/SEED): Glycerol and Glycerol-3-phosphate Uptake and Utilization
Organism: Polaromonas sp. JS666
6 reactions and 8 genes.

1. ATP:glycerol 3-phosphotransferase, EC 2.7.1.30
   ATP + Glycerol <-> ADP + Glycerol-3-phosphate  (cytosol)
   Genes: peg.4475

2. sn-Glycero-3-phosphoethanolamine glycerophosphohydrolase, EC 3.1.4.46
   H2O + Glycerophosphoethanolamine <-> Glycerol-3-phosphate + Aminoethanol  (cytosol)
   Genes: (peg.1074) or (peg.1075) or (peg.1778) or (peg.2881) or (peg.3081)

3. sn-Glycerol-3-phosphate:NAD+ 2-oxidoreductase, EC 1.1.1.8
   NAD + Glycerol-3-phosphate <-> NADH + H+ + Glycerone-phosphate  (cytosol)
   Genes: peg.3043

4. sn-Glycerol-3-phosphate:(acceptor) 2-oxidoreductase, EC 1.1.99.5
   FAD + Glycerol-3-phosphate <-> Glycerone-phosphate + FADH2  (cytosol)
   Genes: peg.4484

5. sn-Glycerol-3-phosphate:NADP+ 2-oxidoreductase, EC 1.1.1.94
   NADP + Glycerol-3-phosphate <-> NADPH + H+ + Glycerone-phosphate  (cytosol)
   Genes: peg.3043

6. sn-Glycero-3-phosphocholine glycerophosphohydrolase, EC 3.1.4.46
   H2O + Glycerophosphocholine <-> Glycerol-3-phosphate + Choline  (cytosol)
   Genes: (peg.1074) or (peg.1075) or (peg.1778) or (peg.2881) or (peg.3081)

Genes: peg.4475, peg.1074, peg.1075, peg.1778, peg.2881, peg.3081, peg.3043, peg.4484